A KEGG organism pathway
Organism: Diaphorobacter sp. LI3
Projected from a reference pathway through KEGG orthologs, so not all of it need apply to this organism.
Only part of this genome's gene assignments is listed here.

[Reactions]
O-Phospho-4-hydroxy-L-threonine => 2-Amino-3-oxo-4-phosphonooxybutyrate. O-Phospho-4-hydroxy-L-threonine + NAD+ <=> 2-Amino-3-oxo-4-phosphonooxybutyrate + NADH + H+ (R05681, EC 1.1.1.262). Catalysed by 4-hydroxythreonine-4-phosphate dehydrogenase: pdxA (MRB47_16540).
2-Amino-3-oxo-4-phosphonooxybutyrate => 3-Amino-2-oxopropyl phosphate. 2-Amino-3-oxo-4-phosphonooxybutyrate <=> 3-Amino-2-oxopropyl phosphate + CO2 (R07406, EC 1.1.1.262). Catalysed by 4-hydroxythreonine-4-phosphate dehydrogenase: pdxA.

Name of this pathway: Vitamin B6 metabolism - Diaphorobacter sp. LI3
KEGG pathway dil00750
Class: Metabolism > Metabolism of cofactors and vitamins
